One subsystem of 1897032.0 (lanl/friendlyNets), a genome-scale metabolic model of Firmicutes bacterium CAG:24053_14: 3 reactions and 3 genes.
The model file names no subsystems; reactions are grouped by the subsystem or pathway that their identifiers have in BiGG, VMH, KEGG or MetaCyc, so a group may be only a fragment of its pathway.

- UDP-MurNAc + ATP + L-Alanine => UDP-N-acetylmuramoyl-L-alanine + ADP + Phosphate + H+ in the cytosol. UDP-N-acetylmuramate:L-alanine ligase (ADP-forming) (EC 6.3.2.8), encoded by OLA42712.1.
- D-Glutamate + ATP + UDP-N-acetylmuramoyl-L-alanine => ADP + Phosphate + H+ + UDP-N-acetylmuramoyl-L-alanyl-D-glutamate in the cytosol. UDP-N-acetylmuramoyl-L-alanine:D-glutamate ligase(ADP-forming) (EC 6.3.2.9), encoded by OLA43293.1.
- L-Glutamate <=> D-Glutamate in the cytosol. glutamate racemase (EC 5.1.1.3), encoded by OLA41165.1.

Genes: OLA42712.1, OLA43293.1, OLA41165.1

Subsystem: D-Glutamine and D-glutamate metabolism